One subsystem of Marvinbryantia formatexigens I-52, DSM 14469 (opencobra/cobratoolbox), a genome-scale metabolic model of Marvinbryantia formatexigens: 5 reactions and 5 genes.

1. Coproporphyrinogen Oxidase (O2 Required), EC 1.3.3.3
   Coproporphyrinogen III + 2 H+ + O2 → 2 CO2 + 2 H2O + Protoporphyrinogen IX  (cytosol)
   Genes: 478749.5.peg.2421

2. glutamate-1-semialdehyde aminotransferase, EC 5.4.3.8
   L-Glutamate 1-semialdehyde ⇌ 5-Amino-4-oxopentanoate  (cytosol)
   Genes: 478749.5.peg.348

3. Porphobilinogen Synthase, EC 4.2.1.24
   2 5-Amino-4-oxopentanoate → 2 H2O + H+ + Porphobilinogen  (cytosol)
   Genes: 478749.5.peg.347

4. Hydroxymethylbilane Synthase, EC 2.5.1.61, 4.3.1.8
   H2O + 4 Porphobilinogen → Hydroxymethylbilane + 4 Ammonium  (cytosol)
   Genes: 478749.5.peg.345

5. Uroporphyrinogen-Iii Synthase, EC 4.2.1.75
   Hydroxymethylbilane → H2O + Uroporphyrinogen III  (cytosol)
   Genes: 478749.5.peg.346

Genes: 478749.5.peg.2421, 478749.5.peg.348, 478749.5.peg.345, 478749.5.peg.347, 478749.5.peg.346

Subsystem: Heme synthesis